allOutput (diCenzo-GC/S_meliloti_pSymA_swapping): One carbon pool by folate
Organism: an organism or community that the file does not name
9 reactions and 13 genes.
The model file names no subsystems; reactions are grouped by the subsystem or pathway that their identifiers have in BiGG, VMH, KEGG or MetaCyc, so a group may be only a fragment of its pathway.

reaction | equation | compartment | EC | gene rule | PMID
rxn00910_c0: 5-methyltetrahydrofolate:NADP+ oxidoreductase | NADP + 5-Methyltetrahydrofolate <=> NADPH + 5-10-Methylenetetrahydrofolate + H+ | cytosol | 1.5.1.20 | Annotated_BL225C.CDS.9154 or Annotated_BL225C.CDS.8932 | -
rxn00907_c0: 5,10-methylenetetrahydrofolate:NADP+ oxidoreductase | NADP + 5-10-Methylenetetrahydrofolate <=> NADPH + 5-10-Methenyltetrahydrofolate | cytosol | 1.5.1.5 | (Annotated_BL225C.CDS.7445 or Annotated_BL225C.CDS.10323) and (Annotated_BL225C.CDS.7445 or Annotated_BL225C.CDS.10323) | -
rxn01211_c0: 5,10-Methenyltetrahydrofolate 5-hydrolase(decyclizing) | H2O + 5-10-Methenyltetrahydrofolate <=> H+ + 10-Formyltetrahydrofolate | cytosol | 3.5.4.9 | ((Annotated_BL225C.CDS.7445 or Annotated_BL225C.CDS.10323) and (Annotated_BL225C.CDS.7445 or Annotated_BL225C.CDS.10323)) or Annotated_BL225C.CDS.9346 | -
rxn06538: L-Methionyl-tRNA formyltransferase | L-Methionyl-tRNA + 10-Formyltetrahydrofolate => Tetrahydrofolate + N-Formylmethionyl-tRNA | cytosol | 2.1.2.9 | Annotated_BL225C.CDS.7201 | -
rxn00686_c0: 5,6,7,8-Tetrahydrofolate:NADP+ oxidoreductase | NADP + Tetrahydrofolate <=> NADPH + H+ + Dihydrofolate | cytosol | 1.5.1.3 | (Annotated_BL225C.CDS.11735 or Annotated_BL225C.CDS.8950 or Annotated_BL225C.CDS.2092 or Annotated_BL225C.CDS.9577) or Annotated_BL225C.CDS.7938 | -
rxn01602_c0: Dihydrofolate:NADP+ oxidoreductase | NADP + Dihydrofolate <=> NADPH + Folate + H+ | cytosol | 1.5.1.3 | (Annotated_BL225C.CDS.11735 or Annotated_BL225C.CDS.8950 or Annotated_BL225C.CDS.2092 or Annotated_BL225C.CDS.9577) or Annotated_BL225C.CDS.7938 | -
rxn00690_c0: Formate:tetrahydrofolate ligase (ADP-forming) | Tetrahydrofolate + ATP + Formate <=> Phosphate + ADP + 10-Formyltetrahydrofolate | cytosol | 6.3.4.3 | Annotated_BL225C.CDS.9346 | -
rxn04954_c0: 5-methyltetrahydrofolate:NAD+ oxidoreductase | NAD + 5-Methyltetrahydrofolate <=> NADH + 5-10-Methylenetetrahydrofolate + H+ | cytosol | 1.5.1.20 | Annotated_BL225C.CDS.9154 or Annotated_BL225C.CDS.8932 | -
rxn01653_c0: 5-Formyltetrahydrofolate cyclo-ligase (ADP-forming) | ATP + 5-Formyltetrahydrofolate => Phosphate + ADP + 5-10-Methenyltetrahydrofolate | cytosol | 6.3.3.2 | Annotated_BL225C.CDS.9722 or Annotated_BL225C.CDS.10317 | -

Genes: Annotated_BL225C.CDS.7201, Annotated_BL225C.CDS.11735, Annotated_BL225C.CDS.8950, Annotated_BL225C.CDS.2092, Annotated_BL225C.CDS.9577, Annotated_BL225C.CDS.7938, Annotated_BL225C.CDS.9346, Annotated_BL225C.CDS.7445, Annotated_BL225C.CDS.10323, Annotated_BL225C.CDS.9154, Annotated_BL225C.CDS.8932, Annotated_BL225C.CDS.9722, Annotated_BL225C.CDS.10317